Pathway: Citrate cycle (TCA cycle) - Leclercia sp. W6
KEGG pathway ley00020
Organism: Leclercia sp. W6 (Prokaryotes > Bacteria > Enterobacteria > Leclercia)
The steps and any description are KEGG's general ones. This genome's genes are matched to them by orthology.
Class: Metabolism > Carbohydrate metabolism

[Citrate cycle (TCA cycle, Krebs cycle) (module M00009, complete in this genome)]
1. Acetyl-CoA + Oxaloacetate <=> Citrate. Citrate + CoA <=> Acetyl-CoA + H2O + Oxaloacetate (R00351, EC 2.3.3.1). Catalysed by citrate synthase: DVA43_11345.
2. Citrate <=> Isocitrate. Citrate <=> cis-Aconitate + H2O (R01325, EC 4.2.1.3). Catalysed by aconitate hydratase 2 / 2-methylisocitrate dehydratase: acnB (DVA43_13895); aconitate hydratase A / 2-methylisocitrate dehydratase: acnA (DVA43_04800). Then: Isocitrate <=> cis-Aconitate + H2O (R01900, EC 4.2.1.3). Catalysed by aconitate hydratase 2 / 2-methylisocitrate dehydratase: acnB; aconitate hydratase A / 2-methylisocitrate dehydratase: acnA. Alternatively: Citrate <=> Isocitrate (R01324, EC 4.2.1.3). Catalysed by aconitate hydratase 2 / 2-methylisocitrate dehydratase: acnB; aconitate hydratase A / 2-methylisocitrate dehydratase: acnA.
3. Isocitrate => 2-Oxoglutarate. Isocitrate + NADP+ <=> Oxalosuccinate + NADPH + H+ (R01899, EC 1.1.1.42). Catalysed by isocitrate dehydrogenase: DVA43_08585, DVA43_08860. Then: Oxalosuccinate <=> 2-Oxoglutarate + CO2 (R00268, EC 1.1.1.42). Catalysed by isocitrate dehydrogenase: DVA43_08585, DVA43_08860. Alternatively: Isocitrate + NADP+ <=> 2-Oxoglutarate + CO2 + NADPH + H+ (R00267, EC 1.1.1.42). Catalysed by isocitrate dehydrogenase: DVA43_08585, DVA43_08860.
4. 2-Oxoglutarate + Enzyme N6-(lipoyl)lysine => [Dihydrolipoyllysine-residue succinyltransferase] S-succinyldihydrolipoyllysine. 2-Oxoglutarate + Thiamin diphosphate <=> 3-Carboxy-1-hydroxypropyl-ThPP + CO2 (R00621, EC 1.2.4.2). Catalysed by 2-oxoglutarate dehydrogenase E1 component: sucA (DVA43_11315). Then: 3-Carboxy-1-hydroxypropyl-ThPP + Enzyme N6-(lipoyl)lysine <=> [Dihydrolipoyllysine-residue succinyltransferase] S-succinyldihydrolipoyllysine + Thiamin diphosphate (R03316, EC 1.2.4.2). Catalysed by 2-oxoglutarate dehydrogenase E1 component: sucA. Alternatively: 2-Oxoglutarate + Enzyme N6-(lipoyl)lysine <=> [Dihydrolipoyllysine-residue succinyltransferase] S-succinyldihydrolipoyllysine + CO2 (R01700, EC 1.2.4.2). Catalysed by 2-oxoglutarate dehydrogenase E1 component: sucA.
5. [Dihydrolipoyllysine-residue succinyltransferase] S-succinyldihydrolipoyllysine <=> Succinyl-CoA + Enzyme N6-(dihydrolipoyl)lysine. Succinyl-CoA + Enzyme N6-(dihydrolipoyl)lysine <=> CoA + [Dihydrolipoyllysine-residue succinyltransferase] S-succinyldihydrolipoyllysine (R02570, EC 2.3.1.61). Catalysed by 2-oxoglutarate dehydrogenase E2 component (dihydrolipoamide succinyltransferase): DVA43_11310.
6. Enzyme N6-(dihydrolipoyl)lysine <=> Enzyme N6-(lipoyl)lysine. Enzyme N6-(dihydrolipoyl)lysine + NAD+ <=> Enzyme N6-(lipoyl)lysine + NADH + H+ (R07618, EC 1.8.1.4). Catalysed by dihydrolipoyl dehydrogenase: lpdA (DVA43_13915).
7. Succinyl-CoA <=> Succinate. ATP + Succinate + CoA <=> ADP + Orthophosphate + Succinyl-CoA (R00405, EC 6.2.1.5). Catalysed by succinyl-CoA synthetase alpha subunit: DVA43_11300; succinyl-CoA synthetase beta subunit: DVA43_11305.
8. Succinate <=> Fumarate. Quinone + Succinate <=> Hydroquinone + Fumarate (R02164, EC 1.3.5.1). Catalysed by succinate dehydrogenase flavoprotein subunit: DVA43_11325; succinate dehydrogenase iron-sulfur subunit: DVA43_11320; succinate dehydrogenase cytochrome b subunit: DVA43_11335; succinate dehydrogenase membrane anchor subunit: DVA43_11330; succinate dehydrogenase flavoprotein subunit: DVA43_15770; succinate dehydrogenase iron-sulfur subunit: DVA43_15775; succinate dehydrogenase subunit C: DVA43_15780; succinate dehydrogenase subunit D: DVA43_15785.
9. Fumarate <=> (S)-Malate. (S)-Malate <=> Fumarate + H2O (R01082, EC 4.2.1.2). Catalysed by fumarate hydratase D: DVA43_07975; fumarate hydratase, class I: DVA43_07585; fumarate hydratase, class II: fumC (DVA43_07580).
10. (S)-Malate => Oxaloacetate. (S)-Malate + NAD+ <=> Oxaloacetate + NADH + H+ (R00342, EC 1.1.1.37). Catalysed by malate dehydrogenase: DVA43_20525. Alternatively: (S)-Malate + Quinone <=> Oxaloacetate + Hydroquinone (R00361, EC 1.1.5.4). Catalysed by malate dehydrogenase (quinone): mqo (DVA43_01960).

[Pyruvate oxidation, pyruvate => acetyl-CoA (module M00307, complete in this genome)]
1. Pyruvate + Thiamin diphosphate => 2-(alpha-Hydroxyethyl)thiamine diphosphate. Pyruvate + Thiamin diphosphate <=> 2-(alpha-Hydroxyethyl)thiamine diphosphate + CO2 (R00014, EC 1.2.4.1). Catalysed by pyruvate dehydrogenase E1 component: aceE (DVA43_13925).
2. 2-(alpha-Hydroxyethyl)thiamine diphosphate + Enzyme N6-(lipoyl)lysine <=> [Dihydrolipoyllysine-residue acetyltransferase] S-acetyldihydrolipoyllysine + Thiamin diphosphate (R03270, EC 1.2.4.1). Catalysed by pyruvate dehydrogenase E1 component: aceE.
3. [Dihydrolipoyllysine-residue acetyltransferase] S-acetyldihydrolipoyllysine <=> Acetyl-CoA + Enzyme N6-(dihydrolipoyl)lysine. Acetyl-CoA + Enzyme N6-(dihydrolipoyl)lysine <=> CoA + [Dihydrolipoyllysine-residue acetyltransferase] S-acetyldihydrolipoyllysine (R02569, EC 2.3.1.12). Catalysed by pyruvate dehydrogenase E2 component (dihydrolipoyllysine-residue acetyltransferase): DVA43_13920.
- Alternative to steps 1-3: Pyruvate => Acetyl-CoA. Pyruvate + CoA + NAD+ <=> Acetyl-CoA + CO2 + NADH + H+ (R00209, EC 1.2.1.104). Catalysed by pyruvate dehydrogenase E1 component: aceE; dihydrolipoyl dehydrogenase: lpdA; pyruvate dehydrogenase E2 component (dihydrolipoyllysine-residue acetyltransferase): DVA43_13920. Alternatively: 2 Reduced ferredoxin + Acetyl-CoA + CO2 + 2 H+ <=> 2 Oxidized ferredoxin + Pyruvate + CoA (R01196, EC 1.2.7.1). Catalysed by pyruvate-ferredoxin/flavodoxin oxidoreductase: nifJ (DVA43_05170). Alternatively: Pyruvate + CoA + Oxidized flavodoxin <=> Acetyl-CoA + CO2 + Reduced flavodoxin (R10866, EC 1.2.8.1). Catalysed by pyruvate-ferredoxin/flavodoxin oxidoreductase: nifJ.
4. Enzyme N6-(dihydrolipoyl)lysine <=> Enzyme N6-(lipoyl)lysine. Reaction R07618 (lpdA), as in step 6 of module M00009.

[Further reactions]
- Oxaloacetate => Phosphoenolpyruvate. ATP + Oxaloacetate <=> ADP + Phosphoenolpyruvate + CO2 (R00341, EC 4.1.1.49). Catalysed by phosphoenolpyruvate carboxykinase (ATP): pckA (DVA43_19740).

[Modules complete in this genome]
- Citrate cycle, first carbon oxidation, oxaloacetate => 2-oxoglutarate (M00010)
- Citrate cycle, second carbon oxidation, 2-oxoglutarate => oxaloacetate (M00011)
- Gluconeogenesis, oxaloacetate => fructose-6P (M00003)
- Citrate cycle (TCA cycle, Krebs cycle) (M00009)
- Pyruvate oxidation, pyruvate => acetyl-CoA (M00307)
